Organism: Saccharomyces cerevisiae S288C
Source: YMDB

Reactions of these enzymes among the pathway's metabolites:
1. PA(10:0/15:1(9Z)) + Hydrogen Ion + Cytidine triphosphate => Pyrophosphate + CDP-DG(10:0/15:1(9Z)); enzyme: Phosphatidate cytidylyltransferase (CDS1), Phosphatidate cytidylyltransferase, mitochondrial (TAM41)
2. CDP-DG(10:0/15:1(9Z)) + Glycerol 3-phosphate => PGP(16:0/16:0) + Hydrogen Ion + Cytidine monophosphate; enzyme: CDP-diacylglycerol--glycerol-3-phosphate 3-phosphatidyltransferase (PGS1)
3. PGP(16:0/16:0) + water => phosphate + PG(16:0/16:0); enzyme: Phosphatidylglycerophosphatase GEP4, mitochondrial (GEP4)
4. PG(16:0/16:0) + CDP-DG(23:1(9Z)/24:1(11Z)) => Cytidine monophosphate + Hydrogen Ion + CL(10:0/15:1(9Z)/23:1(9Z)/24:1(11Z)); enzyme: Cardiolipin synthase (CRD1)
5. CL(10:0/15:1(9Z)/23:1(9Z)/24:1(11Z)) => 1-MLCL(0:0/16:0/16:0/16:0); enzyme: Cld1p (N1P9W4)
6. 2-MLCL(16:0/16:0/16:0/0:0) => CL(10:0/15:1(9Z)/23:1(9Z)/24:1(11Z)); enzyme: Taz1p (N1NWI7)

Proteins:
Probable 1-acyl-sn-glycerol-3-phosphate acyltransferase (SLC1, YDL052C, P33333); Glycerol-3-phosphate O-acyltransferase 1 (GPT1, YBL011W, P32784); Glycerol-3-phosphate O-acyltransferase 2 (GPT2, YKR067W, P36148); Lysophospholipid acyltransferase (ALE1, YOR175C, Q08548); CDP-diacylglycerol--glycerol-3-phosphate 3-phosphatidyltransferase (PGS1, YCL004W, P25578); Phosphatidate cytidylyltransferase (CDS1, YBR029C, P38221); Cardiolipin synthase (CRD1, YDL142C, Q07560); Lipase 5 (TGL5, YOR081C, Q12043); Lipase 4 (TGL4, YKR089C, P36165); Phosphatidylglycerophosphatase GEP4, mitochondrial (GEP4, YHR100C, P38812); Taz1p (N1NWI7); Cld1p (N1P9W4); Mitochondrial distribution and morphology protein 35 (MDM35, YKL053C-A, O60200); Mitochondrial distribution and morphology protein 10 (MDM10, YAL010C, P18409); Maintenance of mitochondrial morphology protein 1 (MMM1, YLL006W, P41800); Mitochondrial distribution and morphology protein 34 (MDM34, YGL219C, P53083); Phosphatidate cytidylyltransferase, mitochondrial (TAM41, YGR046W, P53230); Protein UPS1, mitochondrial (UPS1, YLR193C, Q05776); Lysophosphatidic acid:oleoyl-CoA acyltransferase 1 (LOA1, YPR139C, Q06508); Mitochondrial distribution and morphology protein 12 (MDM12, YOL009C, Q92328)

Metabolites:
Coenzyme A; Glycerol 3-phosphate; Pyrophosphate; LPA(16:0/0:0); Cytidine triphosphate; Palmityl-CoA; Dihydroxyacetone phosphate; Cytidine monophosphate; NADPH; NADP; hexadec-2-enoyl-CoA; palmitoyl-CoA; hydron; water; phosphate; PA(16:0/16:1(9Z)); CL(10:0/15:1(9Z)/23:1(9Z)/24:1(11Z)); 1-MLCL(0:0/16:0/16:0/16:0); 2-MLCL(16:0/16:0/16:0/0:0); CDP-DG(10:0/15:1(9Z)); CDP-DG(23:1(9Z)/24:1(11Z)); PA(10:0/15:1(9Z)); PGP(16:0/16:0); PG(16:0/16:0); Glycerone phosphate

Pathway: Cardiolipin Biosynthesis CL(10:0/15:1(9Z)/23:1(9Z)/24:1(11Z)) (PW005161)